A KEGG organism pathway
Organism: Cedecea neteri M006 (Prokaryotes > Bacteria > Enterobacteria > Cedecea)
Derived from the reference map by orthology, which does not show that the pathway is active here.

Reaction sequence 1:
1) Pyruvate => (S)-2-Acetolactate. (S)-2-Acetolactate + CO2 <=> 2 Pyruvate (R00226, EC 2.2.1.6). Catalysed by acetolactate synthase I/II/III large subunit: LH23_05935, LH23_08885, LH23_10445, LH23_15695; acetolactate synthase I/III small subunit: ilvH (LH23_08890), LH23_10450; acetolactate synthase II small subunit: ilvM (LH23_05940).
2) (S)-2-Acetolactate <=> 3-Hydroxy-3-methyl-2-oxobutanoic acid (R05071, EC 1.1.1.86). Catalysed by ketol-acid reductoisomerase: LH23_05965.
3) 3-Hydroxy-3-methyl-2-oxobutanoic acid => (R)-2,3-Dihydroxy-3-methylbutanoate. (R)-2,3-Dihydroxy-3-methylbutanoate + NADP+ <=> 3-Hydroxy-3-methyl-2-oxobutanoic acid + NADPH + H+ (R04440, EC 1.1.1.86). Catalysed by ketol-acid reductoisomerase: LH23_05965.
- Alternative to steps 2-3: (S)-2-Acetolactate => (R)-2,3-Dihydroxy-3-methylbutanoate. (R)-2,3-Dihydroxy-3-methylbutanoate + NADP+ <=> (S)-2-Acetolactate + NADPH + H+ (R04439, EC 1.1.1.86). Catalysed by ketol-acid reductoisomerase: LH23_05965.
4) (R)-2,3-Dihydroxy-3-methylbutanoate => 3-Methyl-2-oxobutanoic acid. (R)-2,3-Dihydroxy-3-methylbutanoate <=> 3-Methyl-2-oxobutanoic acid + H2O (R04441, EC 4.2.1.9). Catalysed by dihydroxy-acid dehydratase: LH23_05950.
5) 3-Methyl-2-oxobutanoic acid <=> L-Valine. L-Valine + 2-Oxoglutarate <=> 3-Methyl-2-oxobutanoic acid + L-Glutamate (R01214, EC 2.6.1.42). Catalysed by branched-chain amino acid aminotransferase: LH23_05945.
6) New starting compound: 2-Oxobutanoate => (S)-2-Aceto-2-hydroxybutanoate. Pyruvate + 2-Oxobutanoate <=> (S)-2-Aceto-2-hydroxybutanoate + CO2 (R08648, EC 2.2.1.6). Catalysed by acetolactate synthase I/II/III large subunit: LH23_05935, LH23_08885, LH23_10445, LH23_15695; acetolactate synthase I/III small subunit: ilvH, LH23_10450; acetolactate synthase II small subunit: ilvM.
7) (S)-2-Aceto-2-hydroxybutanoate <=> (R)-3-Hydroxy-3-methyl-2-oxopentanoate (R05069, EC 1.1.1.86). Catalysed by ketol-acid reductoisomerase: LH23_05965.
8) (R)-3-Hydroxy-3-methyl-2-oxopentanoate => (R)-2,3-Dihydroxy-3-methylpentanoate. (R)-2,3-Dihydroxy-3-methylpentanoate + NADP+ <=> (R)-3-Hydroxy-3-methyl-2-oxopentanoate + NADPH + H+ (R05068, EC 1.1.1.86). Catalysed by ketol-acid reductoisomerase: LH23_05965.
9) (R)-2,3-Dihydroxy-3-methylpentanoate => (S)-3-Methyl-2-oxopentanoic acid. (R)-2,3-Dihydroxy-3-methylpentanoate <=> (S)-3-Methyl-2-oxopentanoic acid + H2O (R05070, EC 4.2.1.9). Catalysed by dihydroxy-acid dehydratase: LH23_05950.
10) (S)-3-Methyl-2-oxopentanoic acid <=> L-Isoleucine. L-Isoleucine + 2-Oxoglutarate <=> (S)-3-Methyl-2-oxopentanoic acid + L-Glutamate (R02199, EC 2.6.1.42). Catalysed by branched-chain amino acid aminotransferase: LH23_05945.

Reaction sequence 2:
1) Oxaloacetate + Acetyl-CoA => Citrate. Citrate + CoA <=> Acetyl-CoA + H2O + Oxaloacetate (R00351, EC 2.3.3.1). Catalysed by citrate synthase: gltA (LH23_11660).
2) Citrate => Isocitrate. Citrate <=> cis-Aconitate + H2O (R01325, EC 4.2.1.3). Catalysed by aconitate hydratase: LH23_18135; aconitate hydratase 2 / 2-methylisocitrate dehydratase: LH23_09080. Then: Isocitrate <=> cis-Aconitate + H2O (R01900, EC 4.2.1.3). Catalysed by aconitate hydratase: LH23_18135; aconitate hydratase 2 / 2-methylisocitrate dehydratase: LH23_09080. Alternatively: Citrate <=> Isocitrate (R01324, EC 4.2.1.3). Catalysed by aconitate hydratase: LH23_18135; aconitate hydratase 2 / 2-methylisocitrate dehydratase: LH23_09080.
3) Isocitrate => 2-Oxoglutarate. Isocitrate + NADP+ <=> Oxalosuccinate + NADPH + H+ (R01899, EC 1.1.1.42). Catalysed by isocitrate dehydrogenase: LH23_14005. Then: Oxalosuccinate <=> 2-Oxoglutarate + CO2 (R00268, EC 1.1.1.42). Catalysed by isocitrate dehydrogenase: LH23_14005. Alternatively: Isocitrate + NADP+ <=> 2-Oxoglutarate + CO2 + NADPH + H+ (R00267, EC 1.1.1.42). Catalysed by isocitrate dehydrogenase: LH23_14005.

Reaction sequence 3:
1) L-Glutamate => N-Acetyl-L-glutamate. Acetyl-CoA + L-Glutamate <=> CoA + N-Acetyl-L-glutamate (R00259, EC 2.3.1.1). Catalysed by amino-acid N-acetyltransferase: LH23_01305.
2) N-Acetyl-L-glutamate => N-Acetyl-L-glutamate 5-phosphate. ATP + N-Acetyl-L-glutamate <=> ADP + N-Acetyl-L-glutamate 5-phosphate (R02649, EC 2.7.2.8). Catalysed by acetylglutamate kinase: LH23_05840.
3) N-Acetyl-L-glutamate 5-phosphate => N-Acetyl-L-glutamate 5-semialdehyde. N-Acetyl-L-glutamate 5-semialdehyde + Orthophosphate + NADP+ <=> N-Acetyl-L-glutamate 5-phosphate + NADPH + H+ (R03443, EC 1.2.1.38). Catalysed by N-acetyl-gamma-glutamyl-phosphate reductase: LH23_05835.
4) N-Acetyl-L-glutamate 5-semialdehyde => N-Acetylornithine. N-Acetylornithine + 2-Oxoglutarate <=> N-Acetyl-L-glutamate 5-semialdehyde + L-Glutamate (R02283, EC 2.6.1.11). Catalysed by acetylornithine/N-succinyldiaminopimelate aminotransferase: argD (LH23_03625).
5) N-Acetylornithine => L-Ornithine. N-Acetylornithine + H2O <=> Acetate + L-Ornithine (R00669, EC 3.5.1.16). Catalysed by acetylornithine deacetylase: LH23_05830, LH23_20000.

Reaction sequence 4:
1) 3-Methyl-2-oxobutanoic acid + Acetyl-CoA => alpha-Isopropylmalate. alpha-Isopropylmalate + CoA <=> Acetyl-CoA + 3-Methyl-2-oxobutanoic acid + H2O (R01213, EC 2.3.3.13). Catalysed by 2-isopropylmalate synthase: LH23_00775, LH23_08875.
2) alpha-Isopropylmalate => (2R,3S)-3-Isopropylmalate. alpha-Isopropylmalate <=> 2-Isopropylmaleate + H2O (R03968, EC 4.2.1.33). Catalysed by 3-isopropylmalate/(R)-2-methylmalate dehydratase large subunit: LH23_08865, LH23_17285; 3-isopropylmalate/(R)-2-methylmalate dehydratase small subunit: leuD (LH23_08860), LH23_17290. Then: (2R,3S)-3-Isopropylmalate <=> 2-Isopropylmaleate + H2O (R04001, EC 4.2.1.33). Catalysed by 3-isopropylmalate/(R)-2-methylmalate dehydratase large subunit: LH23_08865, LH23_17285; 3-isopropylmalate/(R)-2-methylmalate dehydratase small subunit: leuD, LH23_17290.
3) (2R,3S)-3-Isopropylmalate => 4-Methyl-2-oxopentanoate. (2R,3S)-3-Isopropylmalate + NAD+ <=> (2S)-2-Isopropyl-3-oxosuccinate + NADH + H+ (R04426, EC 1.1.1.85). Catalysed by 3-isopropylmalate dehydrogenase: LH23_08870. Then: 4-Methyl-2-oxopentanoate + CO2 <=> (2S)-2-Isopropyl-3-oxosuccinate (R01652). Non-enzymatic.

Reaction sequence 5:
1) Pyruvate + Thiamin diphosphate => 2-(alpha-Hydroxyethyl)thiamine diphosphate. Pyruvate + Thiamin diphosphate <=> 2-(alpha-Hydroxyethyl)thiamine diphosphate + CO2 (R00014, EC 1.2.4.1, 2.2.1.6). Catalysed by pyruvate dehydrogenase E1 component: aceE (LH23_09060); acetolactate synthase I/II/III large subunit: LH23_05935, LH23_08885, LH23_10445, LH23_15695; acetolactate synthase I/III small subunit: ilvH, LH23_10450; acetolactate synthase II small subunit: ilvM.
2) 2-(alpha-Hydroxyethyl)thiamine diphosphate + Enzyme N6-(lipoyl)lysine <=> [Dihydrolipoyllysine-residue acetyltransferase] S-acetyldihydrolipoyllysine + Thiamin diphosphate (R03270, EC 1.2.4.1). Catalysed by pyruvate dehydrogenase E1 component: aceE.
3) [Dihydrolipoyllysine-residue acetyltransferase] S-acetyldihydrolipoyllysine => Acetyl-CoA + Enzyme N6-(dihydrolipoyl)lysine. Acetyl-CoA + Enzyme N6-(dihydrolipoyl)lysine <=> CoA + [Dihydrolipoyllysine-residue acetyltransferase] S-acetyldihydrolipoyllysine (R02569, EC 2.3.1.12). Catalysed by pyruvate dehydrogenase E2 component (dihydrolipoyllysine-residue acetyltransferase): aceF (LH23_09065).
- Alternative to steps 1-3: Pyruvate => Acetyl-CoA. Pyruvate + CoA + NAD+ <=> Acetyl-CoA + CO2 + NADH + H+ (R00209, EC 1.2.1.104). Catalysed by pyruvate dehydrogenase E1 component: aceE; dihydrolipoyl dehydrogenase: LH23_09070; pyruvate dehydrogenase E2 component (dihydrolipoyllysine-residue acetyltransferase): aceF. Alternatively: 2 Reduced ferredoxin + Acetyl-CoA + CO2 + 2 H+ <=> 2 Oxidized ferredoxin + Pyruvate + CoA (R01196, EC 1.2.7.1). Catalysed by pyruvate-ferredoxin/flavodoxin oxidoreductase: LH23_16365. Alternatively: Pyruvate + CoA + Oxidized flavodoxin <=> Acetyl-CoA + CO2 + Reduced flavodoxin (R10866, EC 1.2.8.1). Catalysed by pyruvate-ferredoxin/flavodoxin oxidoreductase: LH23_16365.
4) Enzyme N6-(dihydrolipoyl)lysine => Enzyme N6-(lipoyl)lysine. Enzyme N6-(dihydrolipoyl)lysine + NAD+ <=> Enzyme N6-(lipoyl)lysine + NADH + H+ (R07618, EC 1.8.1.4). Catalysed by dihydrolipoyl dehydrogenase: LH23_09070.

Reaction sequence 6 (genes listed for only part of it):
1) L-Aspartate => 4-Phospho-L-aspartate. ATP + L-Aspartate <=> ADP + 4-Phospho-L-aspartate (R00480, EC 2.7.2.4). Catalysed by aspartate kinase: LH23_06600.
2) 4-Phospho-L-aspartate => L-Aspartate 4-semialdehyde. L-Aspartate 4-semialdehyde + Orthophosphate + NADP+ <=> 4-Phospho-L-aspartate + NADPH + H+ (R02291, EC 1.2.1.11). Catalysed by aspartate-semialdehyde dehydrogenase: LH23_03950.
3) L-Aspartate 4-semialdehyde => L-2,4-Diaminobutanoate. L-Glutamate + L-Aspartate 4-semialdehyde <=> 2-Oxoglutarate + L-2,4-Diaminobutanoate (R06977, EC 2.6.1.76). Catalysed by diaminobutyrate-2-oxoglutarate transaminase: LH23_06775.
4) L-2,4-Diaminobutanoate => N(gamma)-Acetyldiaminobutyrate. Reaction R06978. No gene is listed for this step.
5) N(gamma)-Acetyldiaminobutyrate => Ectoine. Reaction R06979. No gene is listed for this step.

Reaction sequence 7 (genes listed for only part of it):
1) Pyruvate => (R)-2-Methylmalate. Reaction R07399. No gene is listed for this step.
2) (R)-2-Methylmalate => 2-Methylmaleate. (R)-2-Methylmalate <=> 2-Methylmaleate + H2O (R03896, EC 4.2.1.35). Catalysed by 3-isopropylmalate/(R)-2-methylmalate dehydratase large subunit: LH23_08865, LH23_17285; 3-isopropylmalate/(R)-2-methylmalate dehydratase small subunit: leuD, LH23_17290.
3) 2-Methylmaleate => D-erythro-3-Methylmalate. 2-Methylmaleate + H2O <=> D-erythro-3-Methylmalate (R03898, EC 4.2.1.35). Catalysed by 3-isopropylmalate/(R)-2-methylmalate dehydratase large subunit: LH23_08865, LH23_17285; 3-isopropylmalate/(R)-2-methylmalate dehydratase small subunit: leuD, LH23_17290.
4) D-erythro-3-Methylmalate => 2-Oxobutanoate. 2-Oxobutanoate + CO2 + NADH + H+ <=> D-erythro-3-Methylmalate + NAD+ (R00994, EC 1.1.1.85). Catalysed by 3-isopropylmalate dehydrogenase: LH23_08870.

Further reactions:
- 2-Oxoglutarate <=> L-Glutamate. L-Alanine + 2-Oxoglutarate <=> Pyruvate + L-Glutamate (R00258, EC 2.6.1.2). Catalysed by alanine-synthesizing transaminase: LH23_21630.
- Links 2-Oxoglutarate + L-Phenylalanine and L-Glutamate + Phenylpyruvate. L-Phenylalanine + 2-Oxoglutarate <=> Phenylpyruvate + L-Glutamate (R00694, EC 2.6.1.1). Catalysed by aspartate aminotransferase: LH23_12850.
- Links 2-Oxoglutarate + L-Tyrosine and L-Glutamate + 3-(4-Hydroxyphenyl)pyruvate. L-Tyrosine + 2-Oxoglutarate <=> 3-(4-Hydroxyphenyl)pyruvate + L-Glutamate (R00734, EC 2.6.1.1). Catalysed by aspartate aminotransferase: LH23_12850.
- 2-Oxoglutarate => Succinyl-CoA. 2-Oxoglutarate + CoA + NAD+ <=> Succinyl-CoA + CO2 + NADH + H+ (R08549, EC 1.2.1.105). Catalysed by 2-oxoglutarate dehydrogenase E1 component: LH23_11685; dihydrolipoyl dehydrogenase: LH23_09070; 2-oxoglutarate dehydrogenase E2 component (dihydrolipoamide succinyltransferase): LH23_11690.
- 2-Oxoadipate => Glutaryl-CoA. 2-Oxoadipate + CoA + NAD+ <=> Glutaryl-CoA + CO2 + NADH + H+ (R01933, EC 1.2.1.-). Catalysed by dihydrolipoyl dehydrogenase: LH23_09070; 2-oxoglutarate dehydrogenase E2 component (dihydrolipoamide succinyltransferase): LH23_11690.
- (S)-2-Acetolactate => (R)-Acetoin. (S)-2-Acetolactate <=> (R)-Acetoin + CO2 (R02948, EC 4.1.1.5). Catalysed by acetolactate decarboxylase: LH23_15690.
- 3-Methyl-2-oxobutanoic acid => 2-Methylpropanoyl-CoA. 3-Methyl-2-oxobutanoic acid + CoA + NAD+ <=> 2-Methylpropanoyl-CoA + CO2 + NADH + H+ (R01210, EC 1.2.1.25). Catalysed by dihydrolipoyl dehydrogenase: LH23_09070.
- 2-Oxobutanoate <=> (S)-2-Aminobutanoate. (S)-2-Aminobutanoate + 2-Oxoglutarate <=> 2-Oxobutanoate + L-Glutamate (R10991, EC 2.6.1.42). Catalysed by branched-chain amino acid aminotransferase: LH23_05945.
- (S)-3-Methyl-2-oxopentanoic acid => (S)-2-Methylbutanoyl-CoA. (S)-3-Methyl-2-oxopentanoic acid + CoA + NAD+ <=> (S)-2-Methylbutanoyl-CoA + CO2 + NADH + H+ (R03171, EC 1.2.1.25). Catalysed by dihydrolipoyl dehydrogenase: LH23_09070.
- Oxaloacetate <=> L-Aspartate. L-Aspartate + 2-Oxoglutarate <=> Oxaloacetate + L-Glutamate (R00355, EC 2.6.1.1). Catalysed by aspartate aminotransferase: LH23_12850.
- alpha-Isopropylmalate => (2R,3S)-3-Isopropylmalate. (2R,3S)-3-Isopropylmalate <=> alpha-Isopropylmalate (R10170, EC 4.2.1.33). Catalysed by 3-isopropylmalate/(R)-2-methylmalate dehydratase large subunit: LH23_08865, LH23_17285; 3-isopropylmalate/(R)-2-methylmalate dehydratase small subunit: leuD, LH23_17290.
- (2R,3S)-3-Isopropylmalate => 4-Methyl-2-oxopentanoate. (2R,3S)-3-Isopropylmalate + NAD+ <=> 4-Methyl-2-oxopentanoate + CO2 + NADH + H+ (R10052, EC 1.1.1.85). Catalysed by 3-isopropylmalate dehydrogenase: LH23_08870.
- 4-Methyl-2-oxopentanoate <=> L-Leucine. L-Leucine + 2-Oxoglutarate <=> 4-Methyl-2-oxopentanoate + L-Glutamate (R01090, EC 2.6.1.42). Catalysed by branched-chain amino acid aminotransferase: LH23_05945.
- 4-Methyl-2-oxopentanoate => 3-Methylbutanoyl-CoA. 4-Methyl-2-oxopentanoate + CoA + NAD+ <=> 3-Methylbutanoyl-CoA + CO2 + NADH + H+ (R01651, EC 1.2.1.25). Catalysed by dihydrolipoyl dehydrogenase: LH23_09070.
- 2-(2'-Methylthio)ethylmalic acid <=> 3-(2'-Methylthio)ethylmalic acid (R08620, EC 4.2.1.170). Catalysed by 3-isopropylmalate/(R)-2-methylmalate dehydratase large subunit: LH23_08865, LH23_17285.
- Links 2-Oxo-5-methylthiopentanoic acid and Homomethionine. 2-Oxo-5-methylthiopentanoic acid + L-Amino acid <=> Homomethionine + 2-Oxo acid (R08622, EC 2.6.1.-). Catalysed by branched-chain amino acid aminotransferase: LH23_05945.
- 2-(3'-Methylthio)propylmalic acid <=> 3-(3'-Methylthio)propylmalic acid (R08624, EC 4.2.1.170). Catalysed by 3-isopropylmalate/(R)-2-methylmalate dehydratase large subunit: LH23_08865, LH23_17285.
- Links 2-Oxo-6-methylthiohexanoic acid and Dihomomethionine. 2-Oxo-6-methylthiohexanoic acid + L-Amino acid <=> Dihomomethionine + 2-Oxo acid (R08626, EC 2.6.1.-). Catalysed by branched-chain amino acid aminotransferase: LH23_05945.
- 2-(4'-Methylthio)butylmalic acid <=> 3-(4'-Methylthio)butylmalic acid (R08628, EC 4.2.1.170). Catalysed by 3-isopropylmalate/(R)-2-methylmalate dehydratase large subunit: LH23_08865, LH23_17285.
- 2-(5'-Methylthio)pentylmalic acid <=> 3-(5'-Methylthio)pentylmalic acid (R08634, EC 4.2.1.170). Catalysed by 3-isopropylmalate/(R)-2-methylmalate dehydratase large subunit: LH23_08865, LH23_17285.
- 2-(6'-Methylthio)hexylmalic acid <=> 3-(6'-Methylthio)hexylmalic acid (R08641, EC 4.2.1.170). Catalysed by 3-isopropylmalate/(R)-2-methylmalate dehydratase large subunit: LH23_08865, LH23_17285.
- 2-(7'-Methylthio)heptylmalic acid <=> 3-(7'-Methylthio)heptylmalic acid (R08645, EC 4.2.1.170). Catalysed by 3-isopropylmalate/(R)-2-methylmalate dehydratase large subunit: LH23_08865, LH23_17285.

Name of this pathway: 2-Oxocarboxylic acid metabolism - Cedecea neteri M006
KEGG pathway cem01210
Class: Pathway map

Modules complete in this genome:
- Valine/isoleucine biosynthesis, pyruvate => valine / 2-oxobutanoate => isoleucine (M00019)
- Ornithine biosynthesis, glutamate => ornithine (M00028)
- Citrate cycle, first carbon oxidation, oxaloacetate => 2-oxoglutarate (M00010)
- Citrate cycle, second carbon oxidation, 2-oxoglutarate => oxaloacetate (M00011)
- Leucine biosynthesis, 2-oxoisovalerate => 2-oxoisocaproate (M00432)
- Pyruvate oxidation, pyruvate => acetyl-CoA (M00307)
